1174 (emmaatlls/git_repository_emma): Purine and Pyrimidine Biosynthesis
Organism: an organism or community that the file does not name
28 reactions and 32 genes.
The model file names no subsystems; reactions are grouped by the subsystem or pathway that their identifiers have in BiGG, VMH, KEGG or MetaCyc, so a group may be only a fragment of its pathway.

- 5-amino-1-(5-phospho-D-ribosyl)imidazole-4-carboxylate <-> 5-phosphoribosyl-5-carboxyaminoimidazole in the cytosol. Phosphoribosylaminoimidazole carboxylase (mutase rxn) (EC 5.4.99.18), encoded by CMLODL_04792.
- L-Aspartate + Carbamoyl phosphate -> N-Carbamoyl-L-aspartate + H+ + Phosphate in the cytosol. Aspartate carbamoyltransferase (EC 2.1.3.2), encoded by CMLODL_04144 and CMLODL_04146.
- (S)-Dihydroorotate + H2O <-> N-Carbamoyl-L-aspartate + H+ in the cytosol. Dihydroorotase (EC 3.5.2.3), encoded by CMLODL_04289.
- ATP + L-Glutamine + H2O + UTP -> ADP + CTP + L-Glutamate + 2 H+ + Phosphate in the cytosol. CTP synthase (glutamine) (EC 6.3.4.2), encoded by CMLODL_01707.
- (S)-Dihydroorotate + Ubiquinone-8 -> Orotate + Ubiquinol-8 in the cytosol. Dihydoorotic acid dehydrogenase (quinone8), encoded by CMLODL_02452.
- Orotidine 5'-phosphate + Diphosphate <-> Orotate + 5-Phospho-alpha-D-ribose 1-diphosphate in the cytosol. Orotate phosphoribosyltransferase (EC 2.4.2.10), encoded by CMLODL_00010.
- L-Glutamine + H2O + 5-Phospho-alpha-D-ribose 1-diphosphate -> L-Glutamate + Diphosphate + 5-Phospho-beta-D-ribosylamine in the cytosol. Glutamine phosphoribosyldiphosphate amidotransferase (EC 2.4.2.14), encoded by CMLODL_01356.
- ATP + Glycine + 5-Phospho-beta-D-ribosylamine <-> ADP + N1-(5-Phospho-D-ribosyl)glycinamide + H+ + Phosphate in the cytosol. Phosphoribosylglycinamide synthase (EC 6.3.4.13), encoded by CMLODL_02812.
- 10-Formyltetrahydrofolate + N1-(5-Phospho-D-ribosyl)glycinamide <-> N2-Formyl-N1-(5-phospho-D-ribosyl)glycinamide + H+ + 5,6,7,8-Tetrahydrofolate in the cytosol. Phosphoribosylglycinamide formyltransferase (EC 2.1.2.2), encoded by CMLODL_04003 or CMLODL_04438.
- ATP + N2-Formyl-N1-(5-phospho-D-ribosyl)glycinamide + L-Glutamine + H2O -> ADP + 2-(Formamido)-N1-(5-phospho-D-ribosyl)acetamidine + L-Glutamate + 2 H+ + Phosphate in the cytosol. Phosphoribosylformylglycinamidine synthase (EC 6.3.5.3), encoded by CMLODL_02766.
- ATP + 2-(Formamido)-N1-(5-phospho-D-ribosyl)acetamidine -> ADP + 5-amino-1-(5-phospho-D-ribosyl)imidazole + H+ + Phosphate in the cytosol. Phosphoribosylaminoimidazole synthase (EC 6.3.3.1), encoded by CMLODL_03712.
- 5-amino-1-(5-phospho-D-ribosyl)imidazole + ATP + Bicarbonate -> 5-phosphoribosyl-5-carboxyaminoimidazole + ADP + H+ + Phosphate in the cytosol. Phosphoribosylaminoimidazole carboxylase (EC 6.3.4.18), encoded by CMLODL_04793.
- 10-Formyltetrahydrofolate + 5-Amino-1-(5-Phospho-D-ribosyl)imidazole-4-carboxamide <-> 5-Formamido-1-(5-phospho-D-ribosyl)imidazole-4-carboxamide + 5,6,7,8-Tetrahydrofolate in the cytosol. Phosphoribosylaminoimidazolecarboxamide formyltransferase (EC 2.1.2.3), encoded by CMLODL_04159.
- H2O + IMP <-> 5-Formamido-1-(5-phospho-D-ribosyl)imidazole-4-carboxamide in the cytosol. IMP cyclohydrolase (EC 2.1.2.3, 3.5.4.10), encoded by CMLODL_04159.
- ATP + Formate + N1-(5-Phospho-D-ribosyl)glycinamide -> ADP + N2-Formyl-N1-(5-phospho-D-ribosyl)glycinamide + H+ + Phosphate in the cytosol. GAR transformylase-T (EC 2.1.2.-), encoded by CMLODL_04438.
- (S)-Dihydroorotate + Menaquinone 8 -> Menaquinol 8 + Orotate in the cytosol. Dihydroorotic acid (menaquinone-8), encoded by CMLODL_02452.
- H+ + Orotidine 5'-phosphate -> CO2 + UMP in the cytosol. Orotidine-5'-phosphate decarboxylase (EC 4.1.1.23), encoded by CMLODL_04801.
- 5-amino-1-(5-phospho-D-ribosyl)imidazole-4-carboxylate + L-Aspartate + ATP -> (S)-2-[5-Amino-1-(5-phospho-D-ribosyl)imidazole-4-carboxamido]succinate + ADP + H+ + Phosphate in the cytosol. Phosphoribosylaminoimidazolesuccinocarboxamide synthase (EC 6.3.2.6), encoded by CMLODL_04790.
- (S)-2-[5-Amino-1-(5-phospho-D-ribosyl)imidazole-4-carboxamido]succinate <-> 5-Amino-1-(5-Phospho-D-ribosyl)imidazole-4-carboxamide + Fumarate in the cytosol. Adenylosuccinate lyase (EC 4.3.2.2), encoded by CMLODL_05215.
- N6-(1,2-Dicarboxyethyl)-AMP <-> AMP + Fumarate in the cytosol. Adenylsuccinate lyase (EC 4.3.2.2), encoded by CMLODL_05215.
- (S)-Dihydroorotate + Fumarate -> Orotate + Succinate in the cytosol. Fumarate dependent DHORD (EC 1.3.98.1), encoded by CMLODL_02452.
- Alpha-D-Ribose 5-phosphate + Uracil <-> H2O + Pseudouridine 5 phosphate in the cytosol. YUMP synthetase, encoded by CMLODL_02603 or CMLODL_04164 or (CMLODL_01139 and CMLODL_02980).
- L-Aspartate + GTP + IMP -> N6-(1,2-Dicarboxyethyl)-AMP + GDP + 2 H+ + Phosphate in the cytosol. Adenylosuccinate synthase (EC 6.3.4.4), encoded by CMLODL_02956.
- DATP + GMP <-> DADP + GDP in the cytosol. Guanylate kinase  GMPdATP (EC 2.7.4.8), encoded by CMLODL_03961.
- GMP + 2 H+ + NADPH -> IMP + NADP+ + Ammonium in the cytosol. GMP reductase (EC 1.7.1.7), encoded by CMLODL_01513.
- H2O + IMP + NAD+ -> H+ + NADH + Xanthosine 5'-phosphate in the cytosol. IMP dehydrogenase (EC 1.1.1.205), encoded by CMLODL_00249 or CMLODL_01575 or CMLODL_01786 or CMLODL_02611 or CMLODL_03406.
- ATP + Ammonium + Xanthosine 5'-phosphate -> AMP + GMP + 2 H+ + Diphosphate in the cytosol. GMP synthase (EC 6.3.5.2), encoded by CMLODL_02612 or CMLODL_04309.
- ATP + L-Glutamine + H2O + Xanthosine 5'-phosphate -> AMP + L-Glutamate + GMP + 2 H+ + Diphosphate in the cytosol. GMP synthase (EC 6.3.5.2), encoded by CMLODL_02612 or CMLODL_04309.

Genes: CMLODL_05215, CMLODL_02956, CMLODL_04159, CMLODL_04793, CMLODL_04792, CMLODL_04144, CMLODL_04146, CMLODL_01707, CMLODL_02452, CMLODL_04289, CMLODL_04003, CMLODL_04438, CMLODL_03961, CMLODL_01356, CMLODL_01513, CMLODL_02612, CMLODL_04309, CMLODL_00249, CMLODL_01575, CMLODL_01786, CMLODL_02611, CMLODL_03406, CMLODL_04801, CMLODL_00010, CMLODL_02812, CMLODL_03712, CMLODL_04790, CMLODL_02766, CMLODL_02603, CMLODL_04164, CMLODL_01139, CMLODL_02980